# Tyrosine metabolism - Bordetella pertussis 18323
KEGG pathway bper00350
Organism: Bordetella pertussis 18323 (Prokaryotes > Bacteria > Betaproteobacteria > Bordetella)
Projected from a reference pathway through KEGG orthologs, so not all of it need apply to this organism.
Class: Metabolism > Amino acid metabolism

## Tyrosine degradation, tyrosine => homogentisate (module M00044, complete in this genome)
1) L-Tyrosine <=> 3-(4-Hydroxyphenyl)pyruvate. L-Tyrosine + 2-Oxoglutarate <=> 3-(4-Hydroxyphenyl)pyruvate + L-Glutamate (R00734, EC 2.6.1.1, 2.6.1.57, 2.6.1.9). Catalysed by aspartate aminotransferase: aspC (BN118_1889); histidinol-phosphate aminotransferase: his1 (BN118_1732), hisC (BN118_3566); aromatic-amino-acid transaminase: tyrB (BN118_1658), tyrB (BN118_3081).
2) 3-(4-Hydroxyphenyl)pyruvate => Homogentisate. 3-(4-Hydroxyphenyl)pyruvate + Oxygen <=> Homogentisate + CO2 (R02521, EC 1.13.11.27). Catalysed by 4-hydroxyphenylpyruvate dioxygenase: bllY (BN118_3160).
3) Homogentisate => 4-Maleylacetoacetate. Homogentisate + Oxygen <=> 4-Maleylacetoacetate (R02519, EC 1.13.11.5). Catalysed by homogentisate 1,2-dioxygenase: hmgA (BN118_2799).
4) 4-Maleylacetoacetate <=> 4-Fumarylacetoacetate (R03181, EC 5.2.1.2). Catalysed by maleylacetoacetate isomerase: BN118_1203.
5) 4-Fumarylacetoacetate => Acetoacetate + Fumarate. Acetoacetate + Fumarate <=> 4-Fumarylacetoacetate + H2O (R01364, EC 3.7.1.2). Catalysed by fumarylacetoacetase: fahA (BN118_2800).

## Further reactions
  3-Fumarylpyruvate => Pyruvate + Fumarate. 3-Fumarylpyruvate + H2O <=> Fumarate + Pyruvate (R01085, EC 3.7.1.20). Catalysed by fumarylpyruvate hydrolase: BN118_1948.
  2-Hydroxyhepta-2,4-dienedioate => 2,4-Dihydroxyhept-2-enedioate. 2-Hydroxyhepta-2,4-dienedioate + H2O <=> 2,4-Dihydroxyhept-2-enedioate (R06897, EC 4.2.1.-). Catalysed by 2-oxo-hept-3-ene-1,7-dioate hydratase: BN118_1481.
  Succinate semialdehyde => Succinate. Succinate semialdehyde + NAD+ + H2O <=> Succinate + NADH + H+ (R00713, EC 1.2.1.16). Catalysed by succinate-semialdehyde dehydrogenase / glutarate-semialdehyde dehydrogenase: gabD (BN118_0466), gabD (BN118_0985), gabD (BN118_2093), BN118_3000.
  Succinate semialdehyde => Succinate. Succinate semialdehyde + NADP+ + H2O <=> Succinate + NADPH + H+ (R00714, EC 1.2.1.16, 1.2.1.79). Catalysed by succinate-semialdehyde dehydrogenase / glutarate-semialdehyde dehydrogenase: gabD, BN118_3000.
  2-Oxohept-3-enedioate => 2,4-Dihydroxyhept-2-enedioate. 2-Oxohept-3-enedioate + H2O <=> 2,4-Dihydroxyhept-2-enedioate (R04132, EC 4.2.1.-). Catalysed by 2-oxo-hept-3-ene-1,7-dioate hydratase: BN118_1481.
  3,4-Dihydroxyphenylethyleneglycol <=> 3,4-Dihydroxymandelaldehyde. 3,4-Dihydroxyphenylethyleneglycol + NAD+ <=> 3,4-Dihydroxymandelaldehyde + NADH + H+ (R04880, EC 1.1.1.1). Catalysed by S-(hydroxymethyl)glutathione dehydrogenase / alcohol dehydrogenase: adhI (BN118_3549).

## Modules complete in this genome
  Tyrosine degradation, tyrosine => homogentisate (M00044)
